# Metabolic pathways - Psychrobacillus sp. INOP01 (part 5 of 7)
KEGG pathway psyb01100
Organism: Psychrobacillus sp. INOP01 (Prokaryotes > Bacteria > Bacilli > Psychrobacillus)
Derived from the reference map by orthology, which does not show that the pathway is active here.

Further reactions:
* (Gal)1 (GlcNAc)2 (S)1 <=> (Gal)1 (GlcNAc)1 (S)1. G13074 + H2O <=> G01391 + N-Acetyl-D-glucosamine (R07809, EC 3.2.1.52). Catalysed by hexosaminidase: KD050_12505.
* (Gal)1 (GlcNAc)2 (S)2 <=> (Gal)1 (GlcNAc)1 (S)1. G13073 + H2O <=> G01391 + N-Acetyl-D-glucosamine 6-sulfate (R07810, EC 3.2.1.52). Catalysed by hexosaminidase: KD050_12505.
* (2S)-3-Sulfolactaldehyde <=> (S)-3-Sulfolactate. (2S)-3-Sulfolactaldehyde + NADP+ + H2O <=> (S)-3-Sulfolactate + NADPH + H+ (R11678, EC 1.2.1.97). Catalysed by 3-sulfolactaldehyde dehydrogenase: KD050_04745.
* Ammonia <=> L-Glutamine. ATP + L-Glutamate + Ammonia <=> ADP + Orthophosphate + L-Glutamine (R00253, EC 6.3.1.2). Catalysed by glutamine synthetase: glnA (KD050_19055).
* (2R)-3-Sulfolactate <=> 3-Sulfopyruvate. (2R)-3-Sulfolactate + NAD+ <=> 3-Sulfopyruvate + NADH + H+ (R07136, EC 1.1.1.37). Catalysed by malate dehydrogenase: mdh.
* L-Arginine <=> L-Ornithine + Urea. L-Arginine + H2O <=> L-Ornithine + Urea (R00551, EC 3.5.3.1). Catalysed by arginase: rocF (KD050_09660).
* D-glycero-beta-D-manno-Heptose 1,7-bisphosphate <=> D-glycero-beta-D-manno-Heptose 1-phosphate. D-glycero-beta-D-manno-Heptose 1,7-bisphosphate + H2O <=> D-glycero-beta-D-manno-Heptose 1-phosphate + Orthophosphate (R05647, EC 3.1.3.82). Catalysed by D-glycero-D-manno-heptose 1,7-bisphosphate phosphatase: KD050_07210.
* Propanoyl-CoA <=> Propenoyl-CoA. Electron-transferring flavoprotein + Propanoyl-CoA <=> Reduced electron-transferring flavoprotein + Propenoyl-CoA (R04432, EC 1.3.8.1). Catalysed by butyryl-CoA dehydrogenase: KD050_14370.
* O-Phospho-L-homoserine <=> L-Threonine. O-Phospho-L-homoserine + H2O <=> L-Threonine + Orthophosphate (R01466, EC 4.2.3.1). Catalysed by threonine synthase: KD050_08550.
* Ascorbate <=> L-Ascorbate 6-phosphate. Protein N(pi)-phospho-L-histidine + Ascorbate <=> Protein histidine + L-Ascorbate 6-phosphate (R07671, EC 2.7.1.194). Catalysed by ascorbate PTS system EIIA or EIIAB component: KD050_15215; ascorbate PTS system EIIB component: KD050_12365, KD050_15220; ascorbate PTS system EIIC component: KD050_12370.
* Acetoacetate <=> (R)-3-Hydroxybutanoate. (R)-3-Hydroxybutanoate + NAD+ <=> Acetoacetate + NADH + H+ (R01361, EC 1.1.1.30). Catalysed by 3-hydroxybutyrate dehydrogenase: KD050_03830, KD050_13150, KD050_15145.
* L-Serine <=> Pyruvate. L-Serine <=> Pyruvate + Ammonia (R00220, EC 4.3.1.17, 4.3.1.19). Catalysed by L-serine dehydratase: sdaAB (KD050_17435), sdaAA (KD050_17440); threonine dehydratase: KD050_16160, ilvA, KD050_20875.
* 8-Amino-7-(carboxyamino)nonanoate <=> Dethiobiotin. 8-Amino-7-(carboxyamino)nonanoate + ATP <=> Dethiobiotin + ADP + Orthophosphate (R12934, EC 6.3.3.3). Catalysed by dethiobiotin synthetase: bioD.
* Decaprenol phosphate + UDP-N-acetyl-D-glucosamine <=> GlcNAc-pyrophosphoryldecaprenol. UDP-N-acetyl-D-glucosamine + Decaprenol phosphate <=> UMP + GlcNAc-pyrophosphoryldecaprenol (R12075, EC 2.7.8.35). Catalysed by UDP-GlcNAc:undecaprenyl-phosphate/decaprenyl-phosphate GlcNAc-1-phosphate transferase: KD050_15960.
* GDP-4-dehydro-6-deoxy-D-mannose <=> GDP-4-amino-4,6-dideoxy-alpha-D-mannose. GDP-4-amino-4,6-dideoxy-alpha-D-mannose + 2-Oxoglutarate <=> GDP-4-dehydro-6-deoxy-D-mannose + L-Glutamate (R10460, EC 2.6.1.102). Catalysed by perosamine synthetase: KD050_15350.
* S-Adenosyl-L-methionine <=> S-Adenosyl-L-homocysteine. S-Adenosyl-L-methionine + DNA cytosine <=> S-Adenosyl-L-homocysteine + 5-Methylcytosine in DNA (R04858, EC 2.1.1.37). Catalysed by DNA (cytosine-5)-methyltransferase 1: KD050_04990, KD050_04995.
* 1D-myo-Inositol 3-phosphate <=> myo-Inositol. 1D-myo-Inositol 3-phosphate + H2O <=> myo-Inositol + Orthophosphate (R01187, EC 3.1.3.25). Catalysed by myo-inositol-1(or 4)-monophosphatase: KD050_16915.
* 1-Acyl-sn-glycerol 3-phosphate <=> Phosphatidate. Phosphatidate + CoA <=> 1-Acyl-sn-glycerol 3-phosphate + Acyl-CoA (R02241, EC 2.3.1.51). Catalysed by 1-acyl-sn-glycerol-3-phosphate acyltransferase: KD050_19340.
* [Lipoyl-carrier protein E2]-N6-octanoyl-L-lysine <=> Enzyme N6-(dihydrolipoyl)lysine. [Lipoyl-carrier protein E2]-N6-octanoyl-L-lysine + [Fe-S] cluster scaffold protein carrying a [4Fe-4S]2+ cluster + 2 S-Adenosyl-L-methionine + 2 Reduced [2Fe-2S] ferredoxin + 8 H+ <=> Enzyme N6-(dihydrolipoyl)lysine + [Fe-S] cluster scaffold protein + 2 Hydrogen sulfide + 4 Fe2+ + 2 L-Methionine + 2 5'-Deoxyadenosine + 2 Oxidized [2Fe-2S] ferredoxin (R12423, EC 2.8.1.8). Catalysed by lipoyl synthase: lipA.
* D-glycero-alpha-D-manno-Heptose 1,7-bisphosphate <=> D-glycero-alpha-D-manno-Heptose 1-phosphate. D-glycero-alpha-D-manno-Heptose 1,7-bisphosphate + H2O <=> D-glycero-alpha-D-manno-Heptose 1-phosphate + Orthophosphate (R09771, EC 3.1.3.83). Catalysed by D-glycero-D-manno-heptose 1,7-bisphosphate phosphatase: KD050_07210.
* 1,6-Anhydro-N-acetyl-beta-muramate <=> N-Acetylmuramic acid 6-phosphate. ATP + 1,6-Anhydro-N-acetyl-beta-muramate + H2O <=> ADP + N-Acetylmuramic acid 6-phosphate (R12755, EC 2.7.1.170). Catalysed by anhydro-N-acetylmuramic acid kinase: KD050_07630.
* alpha-D-Glucose 6-phosphate <=> D-Glucose 1-phosphate. D-Glucose 1-phosphate <=> alpha-D-Glucose 6-phosphate (R00959, EC 5.4.2.2). Catalysed by phosphoglucomutase: KD050_05725.
* Benzyl alcohol <=> Benzaldehyde. Benzyl alcohol + NAD+ <=> Benzaldehyde + NADH + H+ (R01763, EC 1.1.1.90). Catalysed by aryl-alcohol dehydrogenase: KD050_14110, KD050_18090.
* Fe-coproporphyrin III <=> Heme. Fe-coproporphyrin III + 2 S-Adenosyl-L-methionine <=> Heme + 2 CO2 + 2 5'-Deoxyadenosine + 2 L-Methionine (R12002, EC 1.3.98.6). Catalysed by AdoMet-dependent heme synthase: KD050_06460.
* L-Ornithine <=> D-Ornithine (R00672, EC 5.1.1.10). Catalysed by amino-acid racemase: KD050_01130.
* L-Arogenate <=> L-Phenylalanine. L-Arogenate <=> L-Phenylalanine + H2O + CO2 (R00691, EC 4.2.1.51). Catalysed by prephenate dehydratase: pheA.
* D-Histidine <=> (2S)-2-Amino-4-{[(1R)-1-carboxy-2-(1H-imidazol-4-yl)ethyl]amino}butanoate. S-Adenosyl-L-methionine + D-Histidine <=> (2S)-2-Amino-4-{[(1R)-1-carboxy-2-(1H-imidazol-4-yl)ethyl]amino}butanoate + 5'-Methylthioadenosine (R12341, EC 2.5.1.152). Catalysed by histidine 2-aminobutanoyltransferase: KD050_07360.
* L-Glutamate 5-semialdehyde <=> L-Glutamate. L-Glutamate 5-semialdehyde + NADP+ + H2O <=> L-Glutamate + NADPH + H+ (R13148, EC 1.2.1.88). Catalysed by 1-pyrroline-5-carboxylate dehydrogenase: pruA (KD050_04175).
* D-Glucose 1-phosphate <=> D-Glucose 6-phosphate (R08639, EC 5.4.2.2). Catalysed by phosphoglucomutase: KD050_05725.
* Hexadecanoic acid <=> Palmitoyl-CoA. ATP + Hexadecanoic acid + CoA <=> AMP + Palmitoyl-CoA + Diphosphate (R01280, EC 6.2.1.3). Catalysed by long-chain-fatty-acid---CoA ligase: KD050_03060, KD050_05420, KD050_12920.
* D-Ribose 5-phosphate <=> 5-Phospho-alpha-D-ribose 1-diphosphate. ATP + D-Ribose 5-phosphate <=> AMP + 5-Phospho-alpha-D-ribose 1-diphosphate (R01049, EC 2.7.6.1). Catalysed by ribose-phosphate pyrophosphokinase: KD050_11150.
* D-Ribose 5-phosphate + D-Glyceraldehyde 3-phosphate + L-Glutamine <=> Pyridoxal phosphate. D-Ribose 5-phosphate + D-Glyceraldehyde 3-phosphate + L-Glutamine <=> Pyridoxal phosphate + L-Glutamate + 3 H2O + Orthophosphate (R10089, EC 4.3.3.6). Catalysed by pyridoxal 5'-phosphate synthase pdxS subunit: pdxS (KD050_10950); pyridoxal 5'-phosphate synthase pdxT subunit: pdxT (KD050_10955).
* 2-Oxoadipate <=> Glutaryl-CoA. 2-Oxoadipate + CoA + NAD+ <=> Glutaryl-CoA + CO2 + NADH + H+ (R01933, EC 1.2.1.-). Catalysed by dihydrolipoyl dehydrogenase: lpdA; 2-oxoglutarate dehydrogenase E2 component (dihydrolipoamide succinyltransferase): odhB.
* Malonyl-[acyl-carrier protein] + Hexadecanoyl-[acp] <=> 3-Oxostearoyl-[acp]. Hexadecanoyl-[acp] + Malonyl-[acyl-carrier protein] <=> 3-Oxostearoyl-[acp] + Acyl-carrier protein + CO2 (R07762, EC 2.3.1.179). Catalysed by 3-oxoacyl-[acyl-carrier-protein] synthase II: fabF.
* 3-Oxostearoyl-[acp] <=> (3R)-3-Hydroxyoctadecanoyl-[acyl-carrier protein]. 3-Oxostearoyl-[acp] + NADPH + H+ <=> (3R)-3-Hydroxyoctadecanoyl-[acyl-carrier protein] + NADP+ (R07763, EC 1.1.1.100). Catalysed by 3-oxoacyl-[acyl-carrier protein] reductase: fabG, KD050_00805, KD050_04760, KD050_04950, KD050_16170, KD050_17945, KD050_18095.
* (3R)-3-Hydroxyoctadecanoyl-[acyl-carrier protein] <=> (2E)-Octadecenoyl-[acp]. (3R)-3-Hydroxyoctadecanoyl-[acyl-carrier protein] <=> (2E)-Octadecenoyl-[acp] + H2O (R07764, EC 2.3.1.-, 4.2.1.-). Catalysed by 3-hydroxyacyl-[acyl-carrier-protein] dehydratase: fabZ.
* (2E)-Octadecenoyl-[acp] <=> Octadecanoyl-[acyl-carrier protein]. (2E)-Octadecenoyl-[acp] + NADH + H+ <=> Octadecanoyl-[acyl-carrier protein] + NAD+ (R07765, EC 1.3.1.9). Catalysed by enoyl-[acyl-carrier protein] reductase I: fabI.
* Octanoic acid <=> [Lipoyl-carrier protein E2]-N6-octanoyl-L-lysine. ATP + Octanoic acid + Lipoyl-carrier protein E2 <=> [Lipoyl-carrier protein E2]-N6-octanoyl-L-lysine + AMP + Diphosphate (R12429, EC 6.3.1.20). Catalysed by lipoate---protein ligase: KD050_05445.
* Retinol <=> Retinal. Retinol + NAD+ <=> Retinal + NADH + H+ (R02124, EC 1.1.1.1). Catalysed by S-(hydroxymethyl)glutathione dehydrogenase / alcohol dehydrogenase: KD050_06115, KD050_20270.
* CoA <=> Acyl-carrier protein. CoA + Apo-[acyl-carrier protein] <=> Adenosine 3',5'-bisphosphate + Acyl-carrier protein (R01625, EC 2.7.8.7). Catalysed by holo-[acyl-carrier protein] synthase: KD050_08190.
* Butanoyl-CoA <=> Acetoacetyl-CoA. Butanoyl-CoA + Acetoacetate <=> Butanoic acid + Acetoacetyl-CoA (R01365, EC 2.8.3.9). Catalysed by acetate CoA/acetoacetate CoA-transferase beta subunit: KD050_07550.
* Acetoacetyl-CoA <=> Acetoacetate. Succinyl-CoA + Acetoacetate <=> Succinate + Acetoacetyl-CoA (R00410, EC 2.8.3.5). Catalysed by 3-oxoacid CoA-transferase subunit A: KD050_03825, KD050_07545, KD050_15135; 3-oxoacid CoA-transferase subunit B: KD050_03820, KD050_15140.
* Acetoacetyl-CoA <=> Acetoacetate. Acetoacetyl-CoA + Acetate <=> Acetoacetate + Acetyl-CoA (R01359, EC 2.8.3.8). Catalysed by acetate CoA/acetoacetate CoA-transferase beta subunit: KD050_07550.
* Acetoacetyl-CoA <=> (S)-3-Hydroxybutanoyl-CoA. (S)-3-Hydroxybutanoyl-CoA + NADP+ <=> Acetoacetyl-CoA + NADPH + H+ (R01976, EC 1.1.1.157). Catalysed by 3-hydroxybutyryl-CoA dehydrogenase: KD050_07575, KD050_12895, KD050_13145, KD050_14360.
* Propanoyl-CoA <=> Propanoyl phosphate. Propanoyl-CoA + Orthophosphate <=> Propanoyl phosphate + CoA (R00921, EC 2.3.1.8). Catalysed by phosphate acetyltransferase: pta; putative phosphotransacetylase: pduL.
* Propanoyl-CoA <=> 2-Methylacetoacetyl-CoA. Propanoyl-CoA + Acetyl-CoA <=> CoA + 2-Methylacetoacetyl-CoA (R00927, EC 2.3.1.16). Catalysed by acetyl-CoA acyltransferase: KD050_04520, KD050_13695.
* Propanoyl-CoA <=> Enzyme N6-(S-propyldihydrolipoyl)lysine. Propanoyl-CoA + Enzyme N6-(dihydrolipoyl)lysine <=> CoA + Enzyme N6-(S-propyldihydrolipoyl)lysine (R10998, EC 2.3.1.168). Catalysed by 2-oxoisovalerate dehydrogenase E2 component (dihydrolipoyl transacylase): KD050_01795.
* L-Glutamate <=> L-Glutamine. L-Glutamine + H2O <=> L-Glutamate + Ammonia (R00256, EC 3.5.1.2, 6.3.5.5). Catalysed by carbamoyl-phosphate synthase large subunit: carB; carbamoyl-phosphate synthase small subunit: KD050_17285; phosphoribosylformylglycinamidine synthase subunit PurQ / glutaminase: purQ.
* 2-Oxoglutaramate <=> 2-Oxoglutarate. 2-Oxoglutaramate + H2O <=> 2-Oxoglutarate + Ammonia (R00269, EC 3.5.1.3). Catalysed by omega-amidase: KD050_19995.
* L-Glutamate <=> D-Glutamate (R00260, EC 5.1.1.3). Catalysed by glutamate racemase: racE (KD050_02985).
* 2-Oxoglutarate <=> L-Glutamate. 2 L-Glutamate + NADP+ <=> L-Glutamine + 2-Oxoglutarate + NADPH + H+ (R00114, EC 1.4.1.13). Catalysed by glutamate synthase (NADPH) large chain: gltB; glutamate synthase (NADPH) small chain: gltD.
* L-Glutamate <=> (S)-1-Pyrroline-5-carboxylate. (S)-1-Pyrroline-5-carboxylate + NAD+ + 2 H2O <=> L-Glutamate + NADH + H+ (R00707, EC 1.2.1.88). Catalysed by 1-pyrroline-5-carboxylate dehydrogenase: pruA.
* 2-Oxoglutarate <=> L-Glutamate. L-Glutamate + NAD+ + H2O <=> 2-Oxoglutarate + Ammonia + NADH + H+ (R00243, EC 1.4.1.2). Catalysed by glutamate dehydrogenase: KD050_04165.
* L-erythro-4-Hydroxyglutamate <=> L-1-Pyrroline-3-hydroxy-5-carboxylate. L-1-Pyrroline-3-hydroxy-5-carboxylate + NAD+ + 2 H2O <=> L-erythro-4-Hydroxyglutamate + NADH + H+ (R04444, EC 1.2.1.88). Catalysed by 1-pyrroline-5-carboxylate dehydrogenase: pruA.
* L-erythro-4-Hydroxyglutamate <=> L-1-Pyrroline-3-hydroxy-5-carboxylate. L-1-Pyrroline-3-hydroxy-5-carboxylate + NADP+ + 2 H2O <=> L-erythro-4-Hydroxyglutamate + NADPH + H+ (R04445, EC 1.2.1.88). Catalysed by 1-pyrroline-5-carboxylate dehydrogenase: pruA.
* L-erythro-4-Hydroxyglutamate <=> L-4-Hydroxyglutamate semialdehyde. L-erythro-4-Hydroxyglutamate + NADH + H+ <=> L-4-Hydroxyglutamate semialdehyde + NAD+ + H2O (R05051, EC 1.2.1.88). Catalysed by 1-pyrroline-5-carboxylate dehydrogenase: pruA.
* (4R)-4-Hydroxy-2-oxoglutarate <=> L-erythro-4-Hydroxyglutamate. D-Aspartate + (4R)-4-Hydroxy-2-oxoglutarate <=> Oxaloacetate + L-erythro-4-Hydroxyglutamate (R05053, EC 2.6.1.21). Catalysed by D-alanine transaminase: dat (KD050_03755).
* Pyridoxine <=> Pyridoxine phosphate. ATP + Pyridoxine <=> ADP + Pyridoxine phosphate (R01909, EC 2.7.1.35). Catalysed by pyridoxine kinase: thiD (KD050_14165).
* Glycine <=> L-2-Amino-3-oxobutanoic acid. Acetyl-CoA + Glycine <=> CoA + L-2-Amino-3-oxobutanoic acid (R00371, EC 2.3.1.29). Catalysed by glycine C-acetyltransferase: KD050_14035.
* (S)-Lactate <=> Acetate. (S)-Lactate + Oxygen <=> Acetate + CO2 + H2O (R00319, EC 1.13.12.4). Catalysed by lactate 2-monooxygenase: KD050_19960.
* Acetate <=> Acetyl adenylate. ATP + Acetate <=> Diphosphate + Acetyl adenylate (R00316, EC 6.2.1.1). Catalysed by acetyl-CoA synthetase: KD050_03450, acsA.
* Acetyl adenylate <=> Acetyl-CoA. Acetyl adenylate + CoA <=> AMP + Acetyl-CoA (R00236, EC 6.2.1.1). Catalysed by acetyl-CoA synthetase: KD050_03450, acsA.
* Acetaldehyde <=> Acetate. Acetaldehyde + NADP+ + H2O <=> Acetate + NADPH + H+ (R00711, EC 1.2.1.-). Catalysed by aldehyde dehydrogenase: KD050_10365.
* Methylphosphonate <=> alpha-D-Ribose 1-methylphosphonate 5-triphosphate. ATP + Methylphosphonate <=> alpha-D-Ribose 1-methylphosphonate 5-triphosphate + Adenine (R10185, EC 2.7.8.37). Catalysed by alpha-D-ribose 1-methylphosphonate 5-triphosphate synthase subunit PhnL: KD050_12310; alpha-D-ribose 1-methylphosphonate 5-triphosphate synthase subunit PhnI: KD050_12290; alpha-D-ribose 1-methylphosphonate 5-triphosphate synthase subunit PhnH: phnH (KD050_12285); alpha-D-ribose 1-methylphosphonate 5-triphosphate synthase subunit PhnG: phnG (KD050_12280).
* alpha-D-Ribose 1-methylphosphonate 5-triphosphate <=> alpha-D-Ribose 1-methylphosphonate 5-phosphate. alpha-D-Ribose 1-methylphosphonate 5-triphosphate + H2O <=> alpha-D-Ribose 1-methylphosphonate 5-phosphate + Diphosphate (R10186, EC 3.6.1.63). Catalysed by alpha-D-ribose 1-methylphosphonate 5-triphosphate diphosphatase: phnM (KD050_12305).
* alpha-D-Ribose 1-methylphosphonate 5-phosphate <=> alpha-D-Ribose 1,2-cyclic phosphate 5-phosphate. alpha-D-Ribose 1-methylphosphonate 5-phosphate + S-Adenosyl-L-methionine + Reduced acceptor <=> alpha-D-Ribose 1,2-cyclic phosphate 5-phosphate + Methane + L-Methionine + 5'-Deoxyadenosine + Acceptor (R10204, EC 4.7.1.1). Catalysed by alpha-D-ribose 1-methylphosphonate 5-phosphate C-P lyase: KD050_12295.
* Pyruvate <=> (R)-Lactate. (R)-Lactate + 2 Ferricytochrome c <=> Pyruvate + 2 Ferrocytochrome c + 2 H+ (R00197, EC 1.1.2.4). Catalysed by D-lactate dehydrogenase (cytochrome): KD050_03160.
* Pyruvate <=> Acetyl phosphate. Pyruvate + Orthophosphate + Oxygen <=> Acetyl phosphate + Hydrogen peroxide + CO2 (R00207, EC 1.2.3.3). Catalysed by pyruvate oxidase: KD050_09350.
* Acetyl phosphate <=> Acetate. Acetyl phosphate + H2O <=> Acetate + Orthophosphate (R00317, EC 3.6.1.7). Catalysed by acylphosphatase: KD050_20450.
* Pyruvate <=> L-Cysteine. L-Cysteine + H2O <=> Hydrogen sulfide + Pyruvate + Ammonia (R00782, EC 4.4.1.1, 4.4.1.13). Catalysed by cysteine-S-conjugate beta-lyase: metC; cysteine-S-conjugate beta-lyase: KD050_04215; cystathionine gamma-lyase / homocysteine desulfhydrase: KD050_05310.
* L-Cystine <=> Thiocysteine. L-Cystine + H2O <=> Pyruvate + Ammonia + Thiocysteine (R02408, EC 4.4.1.1, 4.4.1.13). Catalysed by cysteine-S-conjugate beta-lyase: metC; cysteine-S-conjugate beta-lyase: KD050_04215; cystathionine gamma-lyase / homocysteine desulfhydrase: KD050_05310.
* Pyruvate <=> D-Alanine. D-Alanine + 2-Oxoglutarate <=> Pyruvate + D-Glutamate (R01148, EC 2.6.1.21). Catalysed by D-alanine transaminase: dat.
* D-Alanine <=> D-Alanyl-D-alanine. ATP + 2 D-Alanine <=> ADP + Orthophosphate + D-Alanyl-D-alanine (R01150, EC 6.3.2.4). Catalysed by D-alanine-D-alanine ligase: KD050_08225.
* Pyruvate <=> D-Alanine. D-Amino acid + Pyruvate <=> 2-Oxo acid + D-Alanine (R01344, EC 2.6.1.21). Catalysed by D-alanine transaminase: dat.
* Pyruvate <=> Mercaptopyruvate. Mercaptopyruvate + Thioredoxin <=> Hydrogen sulfide + Pyruvate + Thioredoxin disulfide (R03105, EC 2.8.1.2). Catalysed by thiosulfate/3-mercaptopyruvate sulfurtransferase: KD050_19680.
* L-Cysteine <=> D-Cysteine (R00903, EC 5.1.1.10). Catalysed by amino-acid racemase: KD050_01130.
* L-Cysteine + [Enzyme]-cysteine <=> [Enzyme]-S-sulfanylcysteine. [Enzyme]-cysteine + L-Cysteine <=> [Enzyme]-S-sulfanylcysteine + L-Alanine (R07460, EC 2.8.1.7). Catalysed by cysteine desulfurase: KD050_02550, KD050_03465.
* Phosphoenolpyruvate <=> Pyruvate. Nucleoside triphosphate + Pyruvate <=> NDP + Phosphoenolpyruvate (R02320, EC 2.7.1.40). Catalysed by pyruvate kinase: pyk.
* Glyoxylate <=> Glycolate. Glycolate + NAD+ <=> Glyoxylate + NADH + H+ (R00717, EC 1.1.1.26). Catalysed by glyoxylate reductase: KD050_04735, KD050_12120.
* 2-Oxoglutarate <=> Succinyl-CoA. 2-Oxoglutarate + CoA + NAD+ <=> Succinyl-CoA + CO2 + NADH + H+ (R08549, EC 1.2.1.105). Catalysed by 2-oxoglutarate dehydrogenase E1 component: KD050_20390; dihydrolipoyl dehydrogenase: lpdA; 2-oxoglutarate dehydrogenase E2 component (dihydrolipoamide succinyltransferase): odhB.
* D-Glutamate <=> D-Glutamine. D-Glutamine + H2O <=> D-Glutamate + Ammonia (R01579, EC 3.5.1.2). Catalysed by phosphoribosylformylglycinamidine synthase subunit PurQ / glutaminase: purQ.
* L-Glutamine <=> D-Glutamine (R00579, EC 5.1.1.10). Catalysed by amino-acid racemase: KD050_01130.
* trans,trans-Farnesyl diphosphate <=> Squalene. 2 trans,trans-Farnesyl diphosphate + NADPH + H+ <=> Squalene + 2 Diphosphate + NADP+ (R06223, EC 2.5.1.21). Catalysed by farnesyl-diphosphate farnesyltransferase: KD050_11725.
* 2-Hydroxy-6-oxoocta-2,4,7-trienoate <=> 3-Vinylcatechol. 3-Vinylcatechol + Oxygen <=> 2-Hydroxy-6-oxoocta-2,4,7-trienoate (R05404, EC 1.13.11.2). Catalysed by catechol 2,3-dioxygenase: KD050_16165.
* 2-Methylpropanoyl-CoA <=> 2-Methylprop-2-enoyl-CoA. 2-Methylpropanoyl-CoA + Acceptor <=> 2-Methylprop-2-enoyl-CoA + Reduced acceptor (R02661, EC 1.3.8.1, 1.3.8.7). Catalysed by butyryl-CoA dehydrogenase: KD050_14370; acyl-CoA dehydrogenase: KD050_13700.
* (S)-3-Hydroxyisobutyrate <=> (S)-Methylmalonate semialdehyde. (S)-3-Hydroxyisobutyrate + NAD+ <=> (S)-Methylmalonate semialdehyde + NADH + H+ (R05066, EC 1.1.1.31). Catalysed by 3-hydroxyisobutyrate dehydrogenase: KD050_16695.
* 2-Methylpropanoyl-CoA <=> [Dihydrolipoyllysine-residue (2-methylpropanoyl)transferase] S-(2-methylpropanoyl)dihydrolipoyllysine. 2-Methylpropanoyl-CoA + Enzyme N6-(dihydrolipoyl)lysine <=> CoA + [Dihydrolipoyllysine-residue (2-methylpropanoyl)transferase] S-(2-methylpropanoyl)dihydrolipoyllysine (R02662, EC 2.3.1.168). Catalysed by 2-oxoisovalerate dehydrogenase E2 component (dihydrolipoyl transacylase): KD050_01795.
* D-Phenylalanine <=> Phenylpyruvate. D-Phenylalanine + 2-Oxoglutarate <=> Phenylpyruvate + D-Glutamate (R01582, EC 2.6.1.21). Catalysed by D-alanine transaminase: dat.
* 4-Hydroxyphenylacetate <=> 3,4-Dihydroxyphenylacetate. 4-Hydroxyphenylacetate + Oxygen + NADH + H+ <=> 3,4-Dihydroxyphenylacetate + NAD+ + H2O (R02698, EC 1.14.14.9). Catalysed by 4-hydroxyphenylacetate 3-monooxygenase: hpaB (KD050_18100).
* Mandelonitrile <=> Prunasin. Prunasin + H2O <=> Mandelonitrile + D-Glucose (R02558, EC 3.2.1.21). Catalysed by beta-glucosidase: KD050_04665.
* Prunasin <=> Amygdalin. Prunasin + D-Glucose <=> Amygdalin + H2O (R02985, EC 3.2.1.21). Catalysed by beta-glucosidase: KD050_04665.
* Quercetin <=> Isoquercitrin. Isoquercitrin + H2O <=> Quercetin + beta-D-Glucose (R13065, EC 3.2.1.21). Catalysed by beta-glucosidase: KD050_04665.
* Ferulate <=> Feruloyl-CoA. Ferulate + CoA + ATP <=> Feruloyl-CoA + Products of ATP breakdown (R05744, EC 6.2.1.34). Catalysed by trans-feruloyl-CoA synthase: KD050_00570.
* Itaconate <=> Itaconyl-CoA. ATP + Itaconate + CoA <=> ADP + Orthophosphate + Itaconyl-CoA (R02404, EC 6.2.1.5). Catalysed by succinyl-CoA synthetase alpha subunit: sucD; succinyl-CoA synthetase beta subunit: sucC.
* Glycerone phosphate <=> Methylglyoxal. Glycerone phosphate <=> Methylglyoxal + Orthophosphate (R01016, EC 4.2.3.3). Catalysed by methylglyoxal synthase: mgsA (KD050_19500).
* GTP <=> Guanosine 3'-diphosphate 5'-triphosphate. ATP + GTP <=> AMP + Guanosine 3'-diphosphate 5'-triphosphate (R00429, EC 2.7.6.5). Catalysed by GTP diphosphokinase / guanosine-3',5'-bis(diphosphate) 3'-diphosphatase: KD050_02615; GTP pyrophosphokinase: KD050_06610, KD050_16475.
* Guanosine 3'-diphosphate 5'-triphosphate <=> Guanosine 3',5'-bis(diphosphate). Guanosine 3'-diphosphate 5'-triphosphate + H2O <=> Guanosine 3',5'-bis(diphosphate) + Orthophosphate (R03409, EC 3.6.1.11, 3.6.1.40). Catalysed by exopolyphosphatase / guanosine-5'-triphosphate,3'-diphosphate pyrophosphatase: KD050_20015.
* Guanosine 3',5'-bis(diphosphate) <=> GDP. Guanosine 3',5'-bis(diphosphate) + H2O <=> GDP + Diphosphate (R00336, EC 3.1.7.2). Catalysed by GTP diphosphokinase / guanosine-3',5'-bis(diphosphate) 3'-diphosphatase: KD050_02615.
* GDP <=> GTP. GTP + Pyruvate <=> GDP + Phosphoenolpyruvate (R00430, EC 2.7.1.40). Catalysed by pyruvate kinase: pyk.
* Guanosine <=> Guanine. Guanosine + H2O <=> Guanine + D-Ribose (R01677, EC 3.2.2.1). Catalysed by purine nucleosidase: KD050_00510.
* Guanine <=> GMP. GMP + Diphosphate <=> Guanine + 5-Phospho-alpha-D-ribose 1-diphosphate (R01229, EC 2.4.2.22, 2.4.2.8). Catalysed by hypoxanthine phosphoribosyltransferase: hpt (KD050_11255); xanthine phosphoribosyltransferase: KD050_06335.
* Xanthosine <=> Xanthine. Xanthosine + H2O <=> Xanthine + D-Ribose (R02143, EC 3.2.2.1). Catalysed by purine nucleosidase: KD050_00510.
* Xanthine <=> Xanthosine 5'-phosphate. Xanthosine 5'-phosphate + Diphosphate <=> Xanthine + 5-Phospho-alpha-D-ribose 1-diphosphate (R02142, EC 2.4.2.22, 2.4.2.8). Catalysed by hypoxanthine phosphoribosyltransferase: hpt; xanthine phosphoribosyltransferase: KD050_06335.
* Xanthosine <=> Xanthine. Xanthosine + Orthophosphate <=> Xanthine + alpha-D-Ribose 1-phosphate (R02297, EC 2.4.2.1). Catalysed by purine-nucleoside phosphorylase: KD050_12610; purine-nucleoside phosphorylase: deoD.
* dGTP <=> dGMP. dGTP + H2O <=> dGMP + Diphosphate (R01855, EC 3.6.1.-). Catalysed by XTP/dITP diphosphohydrolase: KD050_02980.
* Deoxyguanosine <=> dGMP. ATP + Deoxyguanosine <=> ADP + dGMP (R01967, EC 2.7.1.113). Catalysed by deoxyguanosine kinase: KD050_10975.
* Deoxyguanosine <=> Guanine. Deoxyguanosine + Orthophosphate <=> Guanine + 2-Deoxy-D-ribose 1-phosphate (R01969, EC 2.4.2.1). Catalysed by purine-nucleoside phosphorylase: KD050_12610; purine-nucleoside phosphorylase: deoD.
* Dihydrofolate <=> Folate. Dihydrofolate + NAD+ <=> Folate + NADH + H+ (R02235, EC 1.5.1.3). Catalysed by dihydrofolate reductase: KD050_20290; dihydrofolate reductase (trimethoprim resistance protein): dfr_DGK.
* Folate <=> Tetrahydrofolate. Tetrahydrofolate + 2 NAD+ <=> Folate + 2 NADH + 2 H+ (R00937, EC 1.5.1.3). Catalysed by dihydrofolate reductase: KD050_20290; dihydrofolate reductase (trimethoprim resistance protein): dfr_DGK.
* Tetrahydrofolate <=> 10-Formyltetrahydrofolate. 10-Formyltetrahydrofolate + H2O <=> Formate + Tetrahydrofolate (R00944, EC 3.5.1.10). Catalysed by formyltetrahydrofolate deformylase: purU (KD050_07490).
* Folinic acid <=> 5,10-Methenyltetrahydrofolate. ATP + Folinic acid + H+ <=> ADP + Orthophosphate + 5,10-Methenyltetrahydrofolate (R02301, EC 6.3.3.2). Catalysed by 5-formyltetrahydrofolate cyclo-ligase: KD050_02070.
* Tetrahydrofolate <=> 10-Formyltetrahydrofolate. L-Methionyl-tRNA + 10-Formyltetrahydrofolate <=> Tetrahydrofolate + N-Formylmethionyl-tRNA (R03940, EC 2.1.2.9). Catalysed by methionyl-tRNA formyltransferase: fmt (KD050_17380).
* Tetrahydrofolate <=> 5,10-Methenyltetrahydrofolate. 5'-Phosphoribosylglycinamide + 5,10-Methenyltetrahydrofolate + H2O <=> 5'-Phosphoribosyl-N-formylglycinamide + Tetrahydrofolate (R04326, EC 2.1.2.2). Catalysed by phosphoribosylglycinamide formyltransferase 1: purN.
* Folate <=> Tetrahydrofolate. Tetrahydrofolate + 2 NADP+ <=> Folate + 2 NADPH + 2 H+ (R00940, EC 1.5.1.3). Catalysed by dihydrofolate reductase: KD050_20290; dihydrofolate reductase (trimethoprim resistance protein): dfr_DGK.
* Dihydrofolate <=> Folate. Dihydrofolate + NADP+ <=> Folate + NADPH + H+ (R02236, EC 1.5.1.3). Catalysed by dihydrofolate reductase: KD050_20290; dihydrofolate reductase (trimethoprim resistance protein): dfr_DGK.
* L-Methionine <=> Methanethiol. O-Acetyl-L-homoserine + Methanethiol <=> L-Methionine + Acetate (R00651, EC 2.5.1.49). Catalysed by O-acetylhomoserine (thiol)-lyase: KD050_11910.
* Thiosulfate <=> Sulfite. Thiosulfate + Cyanide ion <=> Sulfite + Thiocyanate (R01931, EC 2.8.1.1). Catalysed by thiosulfate/3-mercaptopyruvate sulfurtransferase: KD050_19680.
* P1,P4-Bis(5'-adenosyl)tetraphosphate <=> ADP. P1,P4-Bis(5'-adenosyl)tetraphosphate + H2O <=> 2 ADP (R00125, EC 3.6.1.41). Catalysed by bis(5'-nucleosyl)-tetraphosphatase (symmetrical): yqeK (KD050_02430).
* Adenosine <=> Adenine. Adenosine + H2O <=> Adenine + D-Ribose (R01245, EC 3.2.2.1). Catalysed by purine nucleosidase: KD050_00510.
* Adenosine <=> Adenine. Adenosine + Orthophosphate <=> Adenine + alpha-D-Ribose 1-phosphate (R01561, EC 2.4.2.1). Catalysed by purine-nucleoside phosphorylase: KD050_12610; purine-nucleoside phosphorylase: deoD; purine-nucleoside/S-methyl-5'-thioadenosine phosphorylase / adenosine deaminase: pgeF.
* AMP <=> Adenine. AMP + Diphosphate <=> Adenine + 5-Phospho-alpha-D-ribose 1-diphosphate (R00190, EC 2.4.2.7). Catalysed by adenine phosphoribosyltransferase: KD050_02620.
* dATP <=> dADP. dATP + Pyruvate <=> dADP + Phosphoenolpyruvate (R01138, EC 2.7.1.40). Catalysed by pyruvate kinase: pyk.
* dADP <=> dAMP. ATP + dAMP <=> ADP + dADP (R01547, EC 2.7.4.3). Catalysed by adenylate kinase: KD050_09810.
* Deoxyadenosine <=> Adenine. Deoxyadenosine + Orthophosphate <=> Adenine + 2-Deoxy-D-ribose 1-phosphate (R02557, EC 2.4.2.1). Catalysed by purine-nucleoside phosphorylase: KD050_12610; purine-nucleoside phosphorylase: deoD.
* dAMP <=> Deoxyadenosine. ATP + Deoxyadenosine <=> ADP + dAMP (R02089, EC 2.7.1.76). Catalysed by deoxyadenosine/deoxycytidine kinase: KD050_10980.
* Methanesulfonic acid <=> Sulfite. Methanesulfonic acid + Reduced FMN + Oxygen <=> FMN + Sulfite + H2O + Formaldehyde (R10206, EC 1.14.14.34, 1.14.14.5). Catalysed by FMN reductase: KD050_13950, KD050_18215.
* L-Methionine <=> Methanethiol. L-Methionine + H2O <=> Methanethiol + Ammonia + 2-Oxobutanoate (R00654, EC 4.4.1.11). Catalysed by methionine-gamma-lyase: megL (KD050_03520).
* L-Methionine <=> L-Methionine S-oxide. L-Methionine + Thioredoxin disulfide + H2O <=> L-Methionine S-oxide + Thioredoxin (R02025, EC 1.8.4.14). Catalysed by L-methionine (R)-S-oxide reductase: KD050_03480.
* Cob(I)yrinate a,c diamide <=> Adenosyl cobyrinate a,c diamide. Cob(I)yrinate a,c diamide + ATP <=> Adenosyl cobyrinate a,c diamide + Triphosphate (R05220, EC 2.5.1.17). Catalysed by cob(I)alamin adenosyltransferase: KD050_14335.
* 1-(5'-Phosphoribosyl)-5-amino-4-imidazolecarboxamide <=> 5-Amino-4-imidazolecarboxyamide. 1-(5'-Phosphoribosyl)-5-amino-4-imidazolecarboxamide + Diphosphate <=> 5-Amino-4-imidazolecarboxyamide + 5-Phospho-alpha-D-ribose 1-diphosphate (R04378, EC 2.4.2.7). Catalysed by adenine phosphoribosyltransferase: KD050_02620.
* Inosine <=> Hypoxanthine. Inosine + H2O <=> Hypoxanthine + D-Ribose (R01770, EC 3.2.2.1). Catalysed by purine nucleosidase: KD050_00510.
* Hypoxanthine <=> Adenine. Adenine + H2O <=> Hypoxanthine + Ammonia (R01244, EC 3.5.4.2). Catalysed by adenine deaminase: KD050_06870, ade (KD050_08745).
* Hypoxanthine <=> Deoxyinosine. Deoxyinosine + Orthophosphate <=> Hypoxanthine + 2-Deoxy-D-ribose 1-phosphate (R02748, EC 2.4.2.1). Catalysed by purine-nucleoside phosphorylase: KD050_12610; purine-nucleoside phosphorylase: deoD.
* IMP <=> Hypoxanthine. IMP + Diphosphate <=> Hypoxanthine + 5-Phospho-alpha-D-ribose 1-diphosphate (R01132, EC 2.4.2.8). Catalysed by hypoxanthine phosphoribosyltransferase: hpt.
* IMP <=> GMP. IMP + Ammonia + NADP+ <=> GMP + NADPH + H+ (R01134, EC 1.7.1.7). Catalysed by GMP reductase: guaC (KD050_15870).
